Histidine metabolism in Corynebacterium glutamicum (strain R)
Subsystem of Path2Models BMID000000141340, a genome-scale metabolic model of Corynebacterium glutamicum (strain R). It holds 13 reactions and 30 genes.
The model assigns no subsystems; reactions are grouped by the KEGG pathway of their KEGG reaction, so a group may be only a fragment of its pathway. Arrows are two-way because the pipeline did not curate directions.

- H2O + dioxygen + 4-Imidazolone-5-propanoate <-> hydrogen peroxide + hydantoin-5-propionate in the intracellular. 4-imidazolone-5-propanoate:oxygen oxidoreductase (EC 1.14.13.-, 1.17.3.2), encoded by cgR_0837.
- ATP + 5-phosphoribosyl diphosphate <-> diphosphate(3-) + 1-(5-phospho-D-ribosyl)-ATP in the intracellular. 1-(5-phospho-D-ribosyl)-ATP:diphosphate phospho-alpha-D-ribosyl-transferase (EC 2.4.2.17), encoded by cgR_1564 or MetaCyc_GJBE_1636_MONOMER.
- H(+) + diphosphate(3-) + 1-(5-phosphoribosyl)-5'-AMP <-> 1-(5-phospho-D-ribosyl)-ATP + H2O in the intracellular. Phosphoribosyl-ATP pyrophosphohydrolase (EC 3.6.1.31), encoded by cgR_1565 or MetaCyc_GJBE_1637_MONOMER.
- 3-(imidazol-4-yl)-2-oxopropyl phosphate(2-) + L-glutamate <-> L-histidinol phosphate(1-) + 2-oxoglutarate in the intracellular. 5-Amino-2-oxopentanoate:2-oxoglutarate aminotransferase (EC 2.6.1.9), encoded by cgR_0297 or cgR_1985 or MetaCyc_GJBE_2069_MONOMER.
- L-histidinol(1+) + phosphate <-> L-histidinol phosphate(1-) + H2O in the intracellular. L-Histidinol-phosphate phosphohydrolase (EC 3.1.3.15), encoded by cgR_0904 or MetaCyc_GJBE_2068_MONOMER.
- 3-(imidazol-4-yl)-2-oxopropyl phosphate(2-) + H2O <-> D-erythro-1-(imidazol-4-yl)glycerol 3-phosphate(2-) in the intracellular. D-erythro-1-(Imidazol-4-yl)glycerol 3-phosphate hydro-lyase (EC 4.2.1.19), encoded by cgR_1984 or MetaCyc_GJBE_2068_MONOMER.
- H(+) + D-erythro-1-(imidazol-4-yl)glycerol 3-phosphate(2-) + 5-amino-1-(5-phospho-D-ribosyl)imidazole-4-carboxamide(2-) + L-glutamate <-> 5-[(5-phospho-1-deoxy-D-ribulos-1-ylimino)methylamino]-1-(5-phospho-D-ribosyl)imidazole-4-carboxamide + L-glutamine zwitterion in the intracellular. R04558 (EC 2.4.2.-, 4.1.3.-), encoded by cgR_1978 or cgR_1981 or MetaCyc_GJBE_2062_MONOMER or MetaCyc_GJBE_2065_MONOMER.
- 1-(5-phospho-D-ribosyl)-5-[(5-phospho-D-ribosylamino)methylideneamino]imidazole-4-carboxamide(4-) <-> 5-[(5-phospho-1-deoxy-D-ribulos-1-ylimino)methylamino]-1-(5-phospho-D-ribosyl)imidazole-4-carboxamide in the intracellular. N-(5'-Phospho-D-ribosylformimino)-5-amino-1- (5''-phospho-D-ribosyl)-4-imidazolecarboxamide ketol-isomerase (EC 5.3.1.16), encoded by cgR_1980 or MetaCyc_GJBE_2064_MONOMER.
- 1-(5-phospho-D-ribosyl)-5-[(5-phospho-D-ribosylamino)methylideneamino]imidazole-4-carboxamide(4-) <-> 1-(5-phosphoribosyl)-5'-AMP + H2O in the intracellular. 1-(5-phospho-D-ribosyl)-AMP 1,6-hydrolase (EC 3.5.4.19), encoded by cgR_1977 or MetaCyc_GJBE_2061_MONOMER.
- H(+) + S-adenosyl-L-homocysteine + N(pros)-methyl-L-histidine <-> L-histidine zwitterion + S-adenosyl-L-methionine in the intracellular. S-adenosyl-L-methionine:L-histidine N-methyltransferase (EC 2.1.1.-), encoded by cgR_0939 or cgR_1492 or cgR_1732.
- H2O + L-histidinal + NAD(+) <-> 2 H(+) + NADH(2-) + L-histidine zwitterion in the intracellular. L-histidinal:NAD+ oxidoreductase (EC 1.1.1.23), encoded by cgR_1986 or MetaCyc_GJBE_125_MONOMER or MetaCyc_GJBE_2070_MONOMER.
- 2 H(+) + NADH(2-) + imidazole-4-acetate <-> imidazole-4-acetaldehyde + H2O + NAD(+) in the intracellular. Imidazole acetaldehyde:NAD+ oxidoreductase (EC 1.2.1.3), encoded by cgR_0018 or cgR_2330 or cgR_2572 or cgR_2686 or cgR_2826.
- H(+) + NADH(2-) + L-histidinal <-> L-histidinol(1+) + NAD(+) in the intracellular. L-Histidinol:NAD+ oxidoreductase (EC 1.1.1.23), encoded by cgR_1986 or MetaCyc_GJBE_125_MONOMER or MetaCyc_GJBE_2070_MONOMER.

Genes: cgR_0837, cgR_0018, cgR_2330, cgR_2572, cgR_2686, cgR_2826, cgR_1564, MetaCyc_GJBE_1636_MONOMER, cgR_1986, MetaCyc_GJBE_125_MONOMER, MetaCyc_GJBE_2070_MONOMER, cgR_0904, MetaCyc_GJBE_2068_MONOMER, cgR_0297, cgR_1985, MetaCyc_GJBE_2069_MONOMER, cgR_1984, cgR_1980, MetaCyc_GJBE_2064_MONOMER, cgR_1977, MetaCyc_GJBE_2061_MONOMER, cgR_1565, MetaCyc_GJBE_1637_MONOMER, cgR_1978, cgR_1981, MetaCyc_GJBE_2062_MONOMER, MetaCyc_GJBE_2065_MONOMER, cgR_0939, cgR_1492, cgR_1732